GCA_000165735.1 (dienerlab/2026_strain_course): Entner-Doudoroff pathway III (semi-phosphorylative)
Organism: an organism or community that the file does not name
20 reactions and 9 genes.

1. D-Glucose:NADP+ 1-oxidoreductase (rxn00218_c0), EC 1.1.1.119, 1.1.1.360
   NADP + D-Glucose ⇌ H+ + NADPH + D-Glucono-1,4-lactone  (cytosol)
   Genes: GL538208_1_24

2. D-Glucose:NADP+ 1-oxidoreductase (rxn15025_c0), EC 1.1.1.119, 1.1.1.360
   NADP + beta-D-Glucose ⇌ H+ + NADPH + D-Glucono-1,4-lactone  (cytosol)
   Genes: GL538208_1_24

3. D-Glucose:NADP+ 1-oxidoreductase (rxn15026_c0), EC 1.1.1.119, 1.1.1.360
   NADP + ALPHA-D-GLUCOSE ⇌ H+ + NADPH + D-Glucono-1,4-lactone  (cytosol)
   Genes: GL538208_1_24

4. 2-phospho-D-glycerate hydro-lyase (phosphoenolpyruvate-forming) (rxn00459_c0), EC 4.2.1.11
   2-Phospho-D-glycerate ⇌ H2O + Phosphoenolpyruvate  (cytosol)
   Genes: GL538177_1_14

5. ATP:pyruvate 2-O-phosphotransferase (rxn00148_c0), EC 2.7.1.40
   H+ + ADP + Phosphoenolpyruvate → Pyruvate + ATP  (cytosol)
   Genes: GL538184_1_107

6. D-4-Hydroxy-2-oxoglutarate glyoxylate-lyase (rxn15044_c0), EC 4.1.1.112
   (2R)-2-hydroxy-4-oxopentanedioate ⇌ Pyruvate + Glyoxalate  (cytosol)
   Genes: GL538187_1_23 or GL538208_1_438 or GL538209_1_6

7. GTP:pyruvate 2-O-phosphotransferase (rxn00304_c0), EC 2.7.1.40
   H+ + Phosphoenolpyruvate + GDP → Pyruvate + GTP  (cytosol)
   Genes: GL538184_1_107

8. CTP:pyruvate 2-O-phosphotransferase (rxn00411_c0), EC 2.7.1.40
   H+ + Phosphoenolpyruvate + CDP → Pyruvate + CTP  (cytosol)
   Genes: GL538184_1_107

9. UTP:pyruvate 2-O-phosphotransferase (rxn00460_c0), EC 2.7.1.40
   H+ + UDP + Phosphoenolpyruvate → Pyruvate + UTP  (cytosol)
   Genes: GL538184_1_107

10. ITP:pyruvate 2-O-phosphotransferase (rxn00517_c0), EC 2.7.1.40
   H+ + Phosphoenolpyruvate + IDP → Pyruvate + ITP  (cytosol)
   Genes: GL538184_1_107

11. dATP:pyruvate 2-O-phosphotransferase (rxn00840_c0), EC 2.7.1.40
   H+ + Phosphoenolpyruvate + dADP → Pyruvate + dATP  (cytosol)
   Genes: GL538184_1_107

12. dGTP:pyruvate 2-O-phosphotransferase (rxn01354_c0), EC 2.7.1.40
   H+ + Phosphoenolpyruvate + dGDP → Pyruvate + dGTP  (cytosol)
   Genes: GL538184_1_107

13. NTP:pyruvate O2-phosphotransferase (rxn01667_c0), EC 2.7.1.40
   H+ + Phosphoenolpyruvate + NDP → Pyruvate + NTP  (cytosol)
   Genes: GL538184_1_107

14. D-glyceraldehyde 3-phosphate:NADP+ oxidoreductase (rxn00779_c0), EC 1.2.1.9
   H2O + NADP + Glyceraldehyde3-phosphate → 2 H+ + NADPH + 3-Phosphoglycerate  (cytosol)
   Genes: GL538212_1_34

15. 2-Phospho-D-glycerate 2,3-phosphomutase (rxn01106_c0), EC 5.4.2.12
   2-Phospho-D-glycerate ⇌ 3-Phosphoglycerate  (cytosol)
   Genes: GL538212_1_94

16. beta-D-Glucose:NADP+ 1-oxoreductase (rxn01109_c0), EC 1.1.1.119, 1.1.1.360
   NADP + beta-D-Glucose ⇌ H+ + NADPH + Gluconolactone  (cytosol)
   Genes: GL538208_1_24

17. D-glucose:NADP+ 1-oxidoreductase (rxn15662_c0), EC 1.1.1.119, 1.1.1.360
   NADP + ALPHA-D-GLUCOSE ⇌ H+ + NADPH + Gluconolactone  (cytosol)
   Genes: GL538208_1_24

18. D-gluconate hydro-lyase (2-dehydro-3-deoxy-D-gluconate-forming) (rxn01121_c0), EC 4.2.1.140, 4.2.1.39
   GLCN → H2O + 2-keto-3-deoxygluconate  (cytosol)
   Genes: GL538185_1_85

19. 3-Phospho-D-erythronate hydro-lyase (rxn02936_c0), EC 4.2.1.11
   3-Phospho-D-erythronate ⇌ H2O + Phosphoenol-4-deoxy-3-tetrulosonate  (cytosol)
   Genes: GL538177_1_14

20. D-glucose:NADP+ 1-oxidoreductase (rxn04945_c0), EC 1.1.1.119, 1.1.1.360
   NADP + D-Glucose → H+ + NADPH + Gluconolactone  (cytosol)
   Genes: GL538208_1_24

Genes: GL538184_1_107, GL538208_1_24, GL538177_1_14, GL538212_1_34, GL538212_1_94, GL538185_1_85, GL538187_1_23, GL538208_1_438, GL538209_1_6